# Metabolic pathways - Cottoperca gobio (part 1 of 13)
KEGG pathway cgob01100
Organism: Cottoperca gobio (Eukaryotes > Animals > Fishes > other Teleostei)
Projected from a reference pathway through KEGG orthologs, so not all of it need apply to this organism.
Class: Pathway map

beta-Oxidation (module M00087, complete in this genome)
(1) Palmitoyl-CoA <=> trans-Hexadec-2-enoyl-CoA. Palmitoyl-CoA + FAD <=> trans-Hexadec-2-enoyl-CoA + FADH2 (R01279, EC 1.3.3.6, 1.3.8.7, 1.3.8.8, 1.3.8.9). Catalysed by acyl-CoA oxidase: acox1 (115006774), acox3 (115023936); acyl-CoA dehydrogenase: acadm (115022133); long-chain-acyl-CoA dehydrogenase: 115021000, 115021017, acadl (115021690); very long chain acyl-CoA dehydrogenase: acadvl (115023469).
(2) trans-Hexadec-2-enoyl-CoA <=> (S)-3-Hydroxyhexadecanoyl-CoA. (S)-3-Hydroxyhexadecanoyl-CoA <=> trans-Hexadec-2-enoyl-CoA + H2O (R04738, EC 4.2.1.17). Catalysed by enoyl-CoA hydratase: echs1 (115019964); enoyl-CoA hydratase / 3-hydroxyacyl-CoA dehydrogenase / 3,2-trans-enoyl-CoA isomerase: ehhadh (115025945); enoyl-CoA hydratase / long-chain 3-hydroxyacyl-CoA dehydrogenase: hadhab (115027323).
(3) (S)-3-Hydroxyhexadecanoyl-CoA <=> 3-Oxopalmitoyl-CoA. (S)-3-Hydroxyhexadecanoyl-CoA + NAD+ <=> 3-Oxopalmitoyl-CoA + NADH + H+ (R04737, EC 1.1.1.211, 1.1.1.35). Catalysed by 3-hydroxyacyl-CoA dehydrogenase: hadh (115010035), hadh (115010260); enoyl-CoA hydratase / 3-hydroxyacyl-CoA dehydrogenase / 3,2-trans-enoyl-CoA isomerase: ehhadh; enoyl-CoA hydratase / long-chain 3-hydroxyacyl-CoA dehydrogenase: hadhab.
(4) 3-Oxopalmitoyl-CoA <=> Tetradecanoyl-CoA + Acetyl-CoA. Tetradecanoyl-CoA + Acetyl-CoA <=> CoA + 3-Oxopalmitoyl-CoA (R03991, EC 2.3.1.16). Catalysed by acetyl-CoA acyltransferase 2: acaa2 (115013918); acetyl-CoA acyltransferase: hadhb (115028772); acetyl-CoA acyltransferase 1: acaa1 (115005273).
(5) Tetradecanoyl-CoA <=> trans-Tetradec-2-enoyl-CoA. Tetradecanoyl-CoA + FAD <=> trans-Tetradec-2-enoyl-CoA + FADH2 (R03990, EC 1.3.3.6, 1.3.8.7, 1.3.8.8, 1.3.8.9). Catalysed by acyl-CoA oxidase: acox1, acox3; acyl-CoA dehydrogenase: acadm; long-chain-acyl-CoA dehydrogenase: 115021000, 115021017, acadl; very long chain acyl-CoA dehydrogenase: acadvl.
(6) trans-Tetradec-2-enoyl-CoA <=> (S)-3-Hydroxytetradecanoyl-CoA. (S)-3-Hydroxytetradecanoyl-CoA <=> trans-Tetradec-2-enoyl-CoA + H2O (R04740, EC 4.2.1.17). Catalysed by enoyl-CoA hydratase: echs1; enoyl-CoA hydratase / 3-hydroxyacyl-CoA dehydrogenase / 3,2-trans-enoyl-CoA isomerase: ehhadh; enoyl-CoA hydratase / long-chain 3-hydroxyacyl-CoA dehydrogenase: hadhab.
(7) (S)-3-Hydroxytetradecanoyl-CoA <=> 3-Oxotetradecanoyl-CoA. (S)-3-Hydroxytetradecanoyl-CoA + NAD+ <=> 3-Oxotetradecanoyl-CoA + NADH (R04739, EC 1.1.1.211, 1.1.1.35). Catalysed by 3-hydroxyacyl-CoA dehydrogenase: hadh; enoyl-CoA hydratase / 3-hydroxyacyl-CoA dehydrogenase / 3,2-trans-enoyl-CoA isomerase: ehhadh; enoyl-CoA hydratase / long-chain 3-hydroxyacyl-CoA dehydrogenase: hadhab.
(8) 3-Oxotetradecanoyl-CoA <=> Lauroyl-CoA + Acetyl-CoA. Lauroyl-CoA + Acetyl-CoA <=> CoA + 3-Oxotetradecanoyl-CoA (R03858, EC 2.3.1.16). Catalysed by acetyl-CoA acyltransferase 2: acaa2; acetyl-CoA acyltransferase: hadhb; acetyl-CoA acyltransferase 1: acaa1.
(9) Lauroyl-CoA <=> 2-trans-Dodecenoyl-CoA. Lauroyl-CoA + FAD <=> 2-trans-Dodecenoyl-CoA + FADH2 (R03857, EC 1.3.3.6, 1.3.8.7, 1.3.8.8). Catalysed by acyl-CoA oxidase: acox1, acox3; acyl-CoA dehydrogenase: acadm; long-chain-acyl-CoA dehydrogenase: 115021000, 115021017, acadl.
(10) 2-trans-Dodecenoyl-CoA <=> (S)-3-Hydroxydodecanoyl-CoA. (S)-3-Hydroxydodecanoyl-CoA <=> 2-trans-Dodecenoyl-CoA + H2O (R04170, EC 4.2.1.17). Catalysed by enoyl-CoA hydratase: echs1; enoyl-CoA hydratase / 3-hydroxyacyl-CoA dehydrogenase / 3,2-trans-enoyl-CoA isomerase: ehhadh; enoyl-CoA hydratase / long-chain 3-hydroxyacyl-CoA dehydrogenase: hadhab.
(11) (S)-3-Hydroxydodecanoyl-CoA <=> 3-Oxododecanoyl-CoA. (S)-3-Hydroxydodecanoyl-CoA + NAD+ <=> 3-Oxododecanoyl-CoA + NADH + H+ (R04741, EC 1.1.1.211, 1.1.1.35). Catalysed by 3-hydroxyacyl-CoA dehydrogenase: hadh; enoyl-CoA hydratase / 3-hydroxyacyl-CoA dehydrogenase / 3,2-trans-enoyl-CoA isomerase: ehhadh; enoyl-CoA hydratase / long-chain 3-hydroxyacyl-CoA dehydrogenase: hadhab.
(12) 3-Oxododecanoyl-CoA <=> Decanoyl-CoA + Acetyl-CoA. Decanoyl-CoA + Acetyl-CoA <=> CoA + 3-Oxododecanoyl-CoA (R04742, EC 2.3.1.16). Catalysed by acetyl-CoA acyltransferase 2: acaa2; acetyl-CoA acyltransferase: hadhb; acetyl-CoA acyltransferase 1: acaa1.
(13) Decanoyl-CoA <=> trans-Dec-2-enoyl-CoA. Decanoyl-CoA + FAD <=> trans-Dec-2-enoyl-CoA + FADH2 (R04754, EC 1.3.3.6, 1.3.8.7, 1.3.8.8). Catalysed by acyl-CoA oxidase: acox1, acox3; acyl-CoA dehydrogenase: acadm; long-chain-acyl-CoA dehydrogenase: 115021000, 115021017, acadl.
(14) trans-Dec-2-enoyl-CoA <=> (S)-Hydroxydecanoyl-CoA. (S)-Hydroxydecanoyl-CoA <=> trans-Dec-2-enoyl-CoA + H2O (R04744, EC 4.2.1.17). Catalysed by enoyl-CoA hydratase: echs1; enoyl-CoA hydratase / 3-hydroxyacyl-CoA dehydrogenase / 3,2-trans-enoyl-CoA isomerase: ehhadh; enoyl-CoA hydratase / long-chain 3-hydroxyacyl-CoA dehydrogenase: hadhab.
(15) (S)-Hydroxydecanoyl-CoA <=> 3-Oxodecanoyl-CoA. (S)-Hydroxydecanoyl-CoA + NAD+ <=> 3-Oxodecanoyl-CoA + NADH + H+ (R04743, EC 1.1.1.211, 1.1.1.35). Catalysed by 3-hydroxyacyl-CoA dehydrogenase: hadh; enoyl-CoA hydratase / 3-hydroxyacyl-CoA dehydrogenase / 3,2-trans-enoyl-CoA isomerase: ehhadh; enoyl-CoA hydratase / long-chain 3-hydroxyacyl-CoA dehydrogenase: hadhab.
(16) 3-Oxodecanoyl-CoA <=> Octanoyl-CoA + Acetyl-CoA. Octanoyl-CoA + Acetyl-CoA <=> CoA + 3-Oxodecanoyl-CoA (R03778, EC 2.3.1.16). Catalysed by acetyl-CoA acyltransferase 2: acaa2; acetyl-CoA acyltransferase: hadhb; acetyl-CoA acyltransferase 1: acaa1.
(17) Octanoyl-CoA <=> trans-Oct-2-enoyl-CoA. Octanoyl-CoA + FAD <=> trans-Oct-2-enoyl-CoA + FADH2 (R03777, EC 1.3.3.6, 1.3.8.7, 1.3.8.8). Catalysed by acyl-CoA oxidase: acox1, acox3; acyl-CoA dehydrogenase: acadm; long-chain-acyl-CoA dehydrogenase: 115021000, 115021017, acadl.
(18) trans-Oct-2-enoyl-CoA <=> (S)-3-Hydroxyoctanoyl-CoA. (S)-3-Hydroxyoctanoyl-CoA <=> trans-Oct-2-enoyl-CoA + H2O (R04746, EC 4.2.1.17). Catalysed by enoyl-CoA hydratase: echs1; enoyl-CoA hydratase / 3-hydroxyacyl-CoA dehydrogenase / 3,2-trans-enoyl-CoA isomerase: ehhadh; enoyl-CoA hydratase / long-chain 3-hydroxyacyl-CoA dehydrogenase: hadhab.
(19) (S)-3-Hydroxyoctanoyl-CoA <=> 3-Oxooctanoyl-CoA. (S)-3-Hydroxyoctanoyl-CoA + NAD+ <=> 3-Oxooctanoyl-CoA + NADH + H+ (R04745, EC 1.1.1.211, 1.1.1.35). Catalysed by 3-hydroxyacyl-CoA dehydrogenase: hadh; enoyl-CoA hydratase / 3-hydroxyacyl-CoA dehydrogenase / 3,2-trans-enoyl-CoA isomerase: ehhadh; enoyl-CoA hydratase / long-chain 3-hydroxyacyl-CoA dehydrogenase: hadhab.
(20) 3-Oxooctanoyl-CoA <=> Hexanoyl-CoA + Acetyl-CoA. Hexanoyl-CoA + Acetyl-CoA <=> CoA + 3-Oxooctanoyl-CoA (R04747, EC 2.3.1.16). Catalysed by acetyl-CoA acyltransferase 2: acaa2; acetyl-CoA acyltransferase: hadhb; acetyl-CoA acyltransferase 1: acaa1.
(21) Hexanoyl-CoA <=> trans-Hex-2-enoyl-CoA. Hexanoyl-CoA + FAD <=> trans-Hex-2-enoyl-CoA + FADH2 (R04751, EC 1.3.3.6, 1.3.8.5, 1.3.8.7, 1.3.8.8). Catalysed by acyl-CoA oxidase: acox1, acox3; acyl-CoA dehydrogenase: acadm; long-chain-acyl-CoA dehydrogenase: 115021000, 115021017, acadl; short-chain 2-methylacyl-CoA dehydrogenase: acadsb (115024463).
(22) trans-Hex-2-enoyl-CoA <=> (S)-Hydroxyhexanoyl-CoA. (S)-Hydroxyhexanoyl-CoA <=> trans-Hex-2-enoyl-CoA + H2O (R04749, EC 4.2.1.17). Catalysed by enoyl-CoA hydratase: echs1; enoyl-CoA hydratase / 3-hydroxyacyl-CoA dehydrogenase / 3,2-trans-enoyl-CoA isomerase: ehhadh; enoyl-CoA hydratase / long-chain 3-hydroxyacyl-CoA dehydrogenase: hadhab.
(23) (S)-Hydroxyhexanoyl-CoA <=> 3-Oxohexanoyl-CoA. (S)-Hydroxyhexanoyl-CoA + NAD+ <=> 3-Oxohexanoyl-CoA + NADH + H+ (R04748, EC 1.1.1.211, 1.1.1.35). Catalysed by 3-hydroxyacyl-CoA dehydrogenase: hadh; enoyl-CoA hydratase / 3-hydroxyacyl-CoA dehydrogenase / 3,2-trans-enoyl-CoA isomerase: ehhadh; enoyl-CoA hydratase / long-chain 3-hydroxyacyl-CoA dehydrogenase: hadhab.
(24) 3-Oxohexanoyl-CoA <=> Butanoyl-CoA + Acetyl-CoA. Acetyl-CoA + Butanoyl-CoA <=> CoA + 3-Oxohexanoyl-CoA (R01177, EC 2.3.1.16, 2.3.1.9). Catalysed by acetyl-CoA C-acetyltransferase: acat2 (115003730), acat1 (115019462); acetyl-CoA acyltransferase 2: acaa2; acetyl-CoA acyltransferase: hadhb; acetyl-CoA acyltransferase 1: acaa1.
(25) Butanoyl-CoA <=> Crotonoyl-CoA. Butanoyl-CoA + FAD <=> FADH2 + Crotonoyl-CoA (R01175, EC 1.3.3.6, 1.3.8.7). Catalysed by acyl-CoA oxidase: acox1, acox3; acyl-CoA dehydrogenase: acadm; short-chain 2-methylacyl-CoA dehydrogenase: acadsb.
(26) Crotonoyl-CoA <=> (S)-3-Hydroxybutanoyl-CoA. (S)-3-Hydroxybutanoyl-CoA <=> Crotonoyl-CoA + H2O (R03026, EC 4.2.1.17). Catalysed by enoyl-CoA hydratase: echs1; enoyl-CoA hydratase / 3-hydroxyacyl-CoA dehydrogenase / 3,2-trans-enoyl-CoA isomerase: ehhadh; enoyl-CoA hydratase / long-chain 3-hydroxyacyl-CoA dehydrogenase: hadhab.
(27) (S)-3-Hydroxybutanoyl-CoA <=> Acetoacetyl-CoA. (S)-3-Hydroxybutanoyl-CoA + NAD+ <=> Acetoacetyl-CoA + NADH + H+ (R01975, EC 1.1.1.35). Catalysed by 3-hydroxyacyl-CoA dehydrogenase: hadh; enoyl-CoA hydratase / 3-hydroxyacyl-CoA dehydrogenase / 3,2-trans-enoyl-CoA isomerase: ehhadh.
(28) Acetoacetyl-CoA <=> Acetyl-CoA. 2 Acetyl-CoA <=> CoA + Acetoacetyl-CoA (R00238, EC 2.3.1.16, 2.3.1.9). Catalysed by acetyl-CoA C-acetyltransferase: acat2, acat1; acetyl-CoA acyltransferase 2: acaa2; acetyl-CoA acyltransferase: hadhb; acetyl-CoA acyltransferase 1: acaa1.

Fatty acid elongation in mitochondria (module M00085, complete in this genome)
(1) Acyl-CoA + Acetyl-CoA => 3-Oxoacyl-CoA. Acyl-CoA + Acetyl-CoA <=> CoA + 3-Oxoacyl-CoA (R00391, EC 2.3.1.16). Catalysed by acetyl-CoA acyltransferase 2: acaa2; acetyl-CoA acyltransferase: hadhb.
(2) 3-Oxoacyl-CoA => (3S)-3-Hydroxyacyl-CoA. (3S)-3-Hydroxyacyl-CoA + NAD+ <=> 3-Oxoacyl-CoA + NADH + H+ (R01778, EC 1.1.1.211, 1.1.1.35). Catalysed by 3-hydroxyacyl-CoA dehydrogenase: hadh; enoyl-CoA hydratase / long-chain 3-hydroxyacyl-CoA dehydrogenase: hadhab.
(3) (3S)-3-Hydroxyacyl-CoA => trans-2,3-Dehydroacyl-CoA. (3S)-3-Hydroxyacyl-CoA <=> trans-2,3-Dehydroacyl-CoA + H2O (R02685, EC 4.2.1.17). Catalysed by enoyl-CoA hydratase: echs1; enoyl-CoA hydratase / long-chain 3-hydroxyacyl-CoA dehydrogenase: hadhab.
(4) trans-2,3-Dehydroacyl-CoA => Acyl-CoA. Acyl-CoA + NADP+ <=> trans-2,3-Dehydroacyl-CoA + NADPH + H+ (R07162, EC 1.3.1.38). Catalysed by mitochondrial enoyl-[acyl-carrier protein] reductase / trans-2-enoyl-CoA reductase: mecr (115020838).
(5) From the substrate of step 1: Butanoyl-CoA + Acetyl-CoA <=> 3-Oxohexanoyl-CoA. Reaction R01177 (acat2, acat1, acaa2, hadhb, acaa1), as in step 24 of module M00087.
(6) 3-Oxohexanoyl-CoA <=> (S)-Hydroxyhexanoyl-CoA. Reaction R04748 (hadh, ehhadh, hadhab), as in step 23 of module M00087.
(7) (S)-Hydroxyhexanoyl-CoA <=> trans-Hex-2-enoyl-CoA. Reaction R04749 (echs1, ehhadh, hadhab), as in step 22 of module M00087.
(8) trans-Hex-2-enoyl-CoA <=> Hexanoyl-CoA. trans-Hex-2-enoyl-CoA + NADPH + H+ <=> Hexanoyl-CoA + NADP+ (R06985, EC 1.3.1.38). Catalysed by mitochondrial enoyl-[acyl-carrier protein] reductase / trans-2-enoyl-CoA reductase: mecr.
(9) Hexanoyl-CoA + Acetyl-CoA <=> 3-Oxooctanoyl-CoA. Reaction R04747 (acaa2, hadhb, acaa1), as in step 20 of module M00087.
(10) 3-Oxooctanoyl-CoA <=> (S)-3-Hydroxyoctanoyl-CoA. Reaction R04745 (hadh, ehhadh, hadhab), as in step 19 of module M00087.
(11) (S)-3-Hydroxyoctanoyl-CoA <=> trans-Oct-2-enoyl-CoA. Reaction R04746 (echs1, ehhadh, hadhab), as in step 18 of module M00087.
(12) trans-Oct-2-enoyl-CoA <=> Octanoyl-CoA. Octanoyl-CoA + NADP+ <=> trans-Oct-2-enoyl-CoA + NADPH + H+ (R03776, EC 1.3.1.38). Catalysed by mitochondrial enoyl-[acyl-carrier protein] reductase / trans-2-enoyl-CoA reductase: mecr.
(13) Octanoyl-CoA + Acetyl-CoA <=> 3-Oxodecanoyl-CoA. Reaction R03778 (acaa2, hadhb, acaa1), as in step 16 of module M00087.
(14) 3-Oxodecanoyl-CoA <=> (S)-Hydroxydecanoyl-CoA. Reaction R04743 (hadh, ehhadh, hadhab), as in step 15 of module M00087.
(15) (S)-Hydroxydecanoyl-CoA <=> trans-Dec-2-enoyl-CoA. Reaction R04744 (echs1, ehhadh, hadhab), as in step 14 of module M00087.
(16) trans-Dec-2-enoyl-CoA <=> Decanoyl-CoA. Decanoyl-CoA + NADP+ <=> trans-Dec-2-enoyl-CoA + NADPH + H+ (R04753, EC 1.3.1.38). Catalysed by mitochondrial enoyl-[acyl-carrier protein] reductase / trans-2-enoyl-CoA reductase: mecr.
(17) Decanoyl-CoA + Acetyl-CoA <=> 3-Oxododecanoyl-CoA. Reaction R04742 (acaa2, hadhb, acaa1), as in step 12 of module M00087.
(18) 3-Oxododecanoyl-CoA <=> (S)-3-Hydroxydodecanoyl-CoA. Reaction R04741 (hadh, ehhadh, hadhab), as in step 11 of module M00087.
(19) (S)-3-Hydroxydodecanoyl-CoA <=> 2-trans-Dodecenoyl-CoA. Reaction R04170 (echs1, ehhadh, hadhab), as in step 10 of module M00087.
(20) 2-trans-Dodecenoyl-CoA <=> Lauroyl-CoA. Lauroyl-CoA + NADP+ <=> 2-trans-Dodecenoyl-CoA + NADPH + H+ (R03856, EC 1.3.1.38). Catalysed by mitochondrial enoyl-[acyl-carrier protein] reductase / trans-2-enoyl-CoA reductase: mecr.
(21) Lauroyl-CoA + Acetyl-CoA <=> 3-Oxotetradecanoyl-CoA. Reaction R03858 (acaa2, hadhb, acaa1), as in step 8 of module M00087.
(22) 3-Oxotetradecanoyl-CoA <=> (S)-3-Hydroxytetradecanoyl-CoA. Reaction R04739 (hadh, ehhadh, hadhab), as in step 7 of module M00087.
(23) (S)-3-Hydroxytetradecanoyl-CoA <=> trans-Tetradec-2-enoyl-CoA. Reaction R04740 (echs1, ehhadh, hadhab), as in step 6 of module M00087.
(24) trans-Tetradec-2-enoyl-CoA <=> Tetradecanoyl-CoA. Tetradecanoyl-CoA + NADP+ <=> trans-Tetradec-2-enoyl-CoA + NADPH + H+ (R03989, EC 1.3.1.38). Catalysed by mitochondrial enoyl-[acyl-carrier protein] reductase / trans-2-enoyl-CoA reductase: mecr.
(25) Tetradecanoyl-CoA + Acetyl-CoA <=> 3-Oxopalmitoyl-CoA. Reaction R03991 (acaa2, hadhb, acaa1), as in step 4 of module M00087.
(26) 3-Oxopalmitoyl-CoA <=> (S)-3-Hydroxyhexadecanoyl-CoA. Reaction R04737 (hadh, ehhadh, hadhab), as in step 3 of module M00087.
(27) (S)-3-Hydroxyhexadecanoyl-CoA <=> trans-Hexadec-2-enoyl-CoA. Reaction R04738 (echs1, ehhadh, hadhab), as in step 2 of module M00087.
(28) trans-Hexadec-2-enoyl-CoA <=> Palmitoyl-CoA. Palmitoyl-CoA + NADP+ <=> trans-Hexadec-2-enoyl-CoA + NADPH + H+ (R01278, EC 1.3.1.38). Catalysed by mitochondrial enoyl-[acyl-carrier protein] reductase / trans-2-enoyl-CoA reductase: mecr.

Cholesterol biosynthesis, FPP => cholesterol (module M00101, complete in this genome)
(1) trans,trans-Farnesyl diphosphate <=> Presqualene diphosphate. 2 trans,trans-Farnesyl diphosphate <=> Diphosphate + Presqualene diphosphate (R00702, EC 2.5.1.21). Catalysed by farnesyl-diphosphate farnesyltransferase: fdft1 (115003765).
(2) Presqualene diphosphate <=> Squalene. Presqualene diphosphate + NADPH + H+ <=> Diphosphate + Squalene + NADP+ (R02872, EC 2.5.1.21). Catalysed by farnesyl-diphosphate farnesyltransferase: fdft1.
(3) Squalene <=> (S)-2,3-Epoxysqualene. Squalene + Oxygen + [Reduced NADPH---hemoprotein reductase] <=> (S)-2,3-Epoxysqualene + [Oxidized NADPH---hemoprotein reductase] + H2O (R02874, EC 1.14.14.17). Catalysed by squalene monooxygenase: sqlea (115021330).
(4) (S)-2,3-Epoxysqualene <=> Lanosterol (R03199, EC 5.4.99.7). Catalysed by lanosterol synthase: lss (115026579).
(5) Lanosterol <=> 4,4-Dimethyl-5alpha-cholesta-8,14,24-trien-3beta-ol. Lanosterol + 3 [Reduced NADPH---hemoprotein reductase] + 3 Oxygen <=> 4,4-Dimethyl-5alpha-cholesta-8,14,24-trien-3beta-ol + Formate + 3 [Oxidized NADPH---hemoprotein reductase] + 4 H2O (R05640, EC 1.14.14.154). Catalysed by sterol 14alpha-demethylase: cyp51a1 (115015458).
(6) 4,4-Dimethyl-5alpha-cholesta-8,14,24-trien-3beta-ol <=> 14-Demethyllanosterol. 14-Demethyllanosterol + NADP+ <=> 4,4-Dimethyl-5alpha-cholesta-8,14,24-trien-3beta-ol + NADPH + H+ (R05639, EC 1.3.1.70). Catalysed by Delta14-sterol reductase: tm7sf2 (115018666); Delta14-sterol reductase (lamin-B receptor): lbr (115003506).
(7) 14-Demethyllanosterol <=> 4alpha-Methylzymosterol-4-carboxylate. 14-Demethyllanosterol + 6 Ferrocytochrome b5 + 3 Oxygen + 6 H+ <=> 4alpha-Methylzymosterol-4-carboxylate + 6 Ferricytochrome b5 + 4 H2O (R07509, EC 1.14.18.9). Catalysed by methylsterol monooxygenase: msmo1 (115011059).
(8) 4alpha-Methylzymosterol-4-carboxylate <=> 3-Keto-4-methylzymosterol. 4alpha-Methylzymosterol-4-carboxylate + NADP+ <=> 3-Keto-4-methylzymosterol + NADPH + H+ + CO2 (R07494, EC 1.1.1.170). Catalysed by sterol-4alpha-carboxylate 3-dehydrogenase (decarboxylating): nsdhl (115014428).
(9) 3-Keto-4-methylzymosterol <=> 4alpha-Methylzymosterol. 3-Keto-4-methylzymosterol + NADPH + H+ <=> 4alpha-Methylzymosterol + NADP+ (R07495, EC 1.1.1.270). Catalysed by 17beta-estradiol 17-dehydrogenase / 3beta-hydroxysteroid 3-dehydrogenase: hsd17b7 (115007156).
(10) 4alpha-Methylzymosterol <=> 4alpha-Carboxy-5alpha-cholesta-8,24-dien-3beta-ol. 4alpha-Methylzymosterol + 6 Ferrocytochrome b5 + 3 Oxygen + 6 H+ <=> 4alpha-Carboxy-5alpha-cholesta-8,24-dien-3beta-ol + 6 Ferricytochrome b5 + 4 H2O (R12403, EC 1.14.18.9). Catalysed by methylsterol monooxygenase: msmo1.
(11) 4alpha-Carboxy-5alpha-cholesta-8,24-dien-3beta-ol <=> Zymosterone. 4alpha-Carboxy-5alpha-cholesta-8,24-dien-3beta-ol + NADP+ <=> Zymosterone + NADPH + H+ + CO2 (R12404, EC 1.1.1.170). Catalysed by sterol-4alpha-carboxylate 3-dehydrogenase (decarboxylating): nsdhl.
(12) Zymosterone <=> Zymosterol. Zymosterone + NADPH + H+ <=> Zymosterol + NADP+ (R12405, EC 1.1.1.270). Catalysed by 17beta-estradiol 17-dehydrogenase / 3beta-hydroxysteroid 3-dehydrogenase: hsd17b7.
(13) Zymosterol <=> 5alpha-Cholest-8-en-3beta-ol. Zymosterol + NADPH + H+ <=> 5alpha-Cholest-8-en-3beta-ol + NADP+ (R07498, EC 1.3.1.72). Catalysed by Delta24-sterol reductase: dhcr24 (115006605).
(14) 5alpha-Cholest-8-en-3beta-ol <=> Lathosterol. Lathosterol <=> 5alpha-Cholest-8-en-3beta-ol (R03353, EC 5.3.3.5). Catalysed by cholestenol Delta-isomerase: ebp (115010782).
(15) Lathosterol <=> 7-Dehydrocholesterol. Lathosterol + 2 Ferrocytochrome b5 + Oxygen + 2 H+ <=> 7-Dehydrocholesterol + 2 Ferricytochrome b5 + 2 H2O (R07215, EC 1.14.19.20). Catalysed by Delta7-sterol 5-desaturase: 115009867, 115019205.
(16) 7-Dehydrocholesterol <=> Cholesterol. Cholesterol + NAD+ <=> 7-Dehydrocholesterol + NADH + H+ (R01451, EC 1.3.1.21). Catalysed by 7-dehydrocholesterol reductase: dhcr7 (115006464). Alternatively: Cholesterol + NADP+ <=> 7-Dehydrocholesterol + NADPH + H+ (R01456, EC 1.3.1.21). Catalysed by 7-dehydrocholesterol reductase: dhcr7.

Citrate cycle (TCA cycle, Krebs cycle) (module M00009, complete in this genome)
(1) Acetyl-CoA + Oxaloacetate <=> Citrate. Citrate + CoA <=> Acetyl-CoA + H2O + Oxaloacetate (R00351, EC 2.3.3.1). Catalysed by citrate synthase: cs (115004802).
(2) Citrate <=> Isocitrate. Citrate <=> cis-Aconitate + H2O (R01325, EC 4.2.1.3). Catalysed by aconitate hydratase: 115011803, aco1 (115023865), aco2 (115024800). Then: Isocitrate <=> cis-Aconitate + H2O (R01900, EC 4.2.1.3). Catalysed by aconitate hydratase: 115011803, aco1, aco2. Alternatively: Citrate <=> Isocitrate (R01324, EC 4.2.1.3). Catalysed by aconitate hydratase: 115011803, aco1, aco2.
(3) Isocitrate <=> 2-Oxoglutarate. Isocitrate + NADP+ <=> Oxalosuccinate + NADPH + H+ (R01899, EC 1.1.1.42). Catalysed by isocitrate dehydrogenase: idh2 (115009706), 115025112, idh1 (115026354). Then: Oxalosuccinate <=> 2-Oxoglutarate + CO2 (R00268, EC 1.1.1.42). Catalysed by isocitrate dehydrogenase: idh2, 115025112, idh1. Alternatively: Isocitrate + NADP+ <=> 2-Oxoglutarate + CO2 + NADPH + H+ (R00267, EC 1.1.1.42). Catalysed by isocitrate dehydrogenase: idh2, 115025112, idh1. Alternatively: Isocitrate + NAD+ <=> 2-Oxoglutarate + CO2 + NADH + H+ (R00709, EC 1.1.1.41). Catalysed by isocitrate dehydrogenase (NAD+): idh3b (115008576), idh3a (115009331), idh3g (115010641), 115011011.
(4) 2-Oxoglutarate + Enzyme N6-(lipoyl)lysine => [Dihydrolipoyllysine-residue succinyltransferase] S-succinyldihydrolipoyllysine. 2-Oxoglutarate + Thiamin diphosphate <=> 3-Carboxy-1-hydroxypropyl-ThPP + CO2 (R00621, EC 1.2.4.2). Catalysed by 2-oxoglutarate dehydrogenase E1 component: ogdha (115012982), ogdhb (115016410), ogdhl (115019887). Then: 3-Carboxy-1-hydroxypropyl-ThPP + Enzyme N6-(lipoyl)lysine <=> [Dihydrolipoyllysine-residue succinyltransferase] S-succinyldihydrolipoyllysine + Thiamin diphosphate (R03316, EC 1.2.4.2). Catalysed by 2-oxoglutarate dehydrogenase E1 component: ogdha, ogdhb, ogdhl. Alternatively: 2-Oxoglutarate + Enzyme N6-(lipoyl)lysine <=> [Dihydrolipoyllysine-residue succinyltransferase] S-succinyldihydrolipoyllysine + CO2 (R01700, EC 1.2.4.2). Catalysed by 2-oxoglutarate dehydrogenase E1 component: ogdha, ogdhb, ogdhl.
(5) [Dihydrolipoyllysine-residue succinyltransferase] S-succinyldihydrolipoyllysine => Succinyl-CoA + Enzyme N6-(dihydrolipoyl)lysine. Succinyl-CoA + Enzyme N6-(dihydrolipoyl)lysine <=> CoA + [Dihydrolipoyllysine-residue succinyltransferase] S-succinyldihydrolipoyllysine (R02570, EC 2.3.1.61). Catalysed by 2-oxoglutarate dehydrogenase E2 component (dihydrolipoamide succinyltransferase): 115003831, dlst (115027779).
(6) Enzyme N6-(dihydrolipoyl)lysine <=> Enzyme N6-(lipoyl)lysine. Enzyme N6-(dihydrolipoyl)lysine + NAD+ <=> Enzyme N6-(lipoyl)lysine + NADH + H+ (R07618, EC 1.8.1.4). Catalysed by dihydrolipoyl dehydrogenase: dld (115009572).
(7) Succinyl-CoA <=> Succinate. GTP + Succinate + CoA <=> GDP + Orthophosphate + Succinyl-CoA (R00432, EC 6.2.1.4). Catalysed by succinyl-CoA synthetase alpha subunit: suclg1 (115011188); succinyl-CoA synthetase beta subunit: 115005548, 115005553, 115008778. Alternatively: ITP + Succinate + CoA <=> IDP + Orthophosphate + Succinyl-CoA (R00727, EC 6.2.1.4). Catalysed by succinyl-CoA synthetase alpha subunit: suclg1; succinyl-CoA synthetase beta subunit: 115005548, 115005553, 115008778.
(8) Succinate <=> Fumarate. Quinone + Succinate <=> Hydroquinone + Fumarate (R02164, EC 1.3.5.1). Catalysed by succinate dehydrogenase (ubiquinone) flavoprotein subunit: sdha (115021695); succinate dehydrogenase (ubiquinone) iron-sulfur subunit: sdhb (115008045), 115010395; succinate dehydrogenase (ubiquinone) cytochrome b560 subunit: sdhc (115021926); succinate dehydrogenase (ubiquinone) membrane anchor subunit: sdhdb (115017623).
(9) Fumarate <=> (S)-Malate. (S)-Malate <=> Fumarate + H2O (R01082, EC 4.2.1.2). Catalysed by fumarate hydratase, class II: fh (115007485).
(10) (S)-Malate <=> Oxaloacetate. (S)-Malate + NAD+ <=> Oxaloacetate + NADH + H+ (R00342, EC 1.1.1.37). Catalysed by malate dehydrogenase: mdh1 (115013278), mdh1ab (115020293); malate dehydrogenase: mdh2 (115021094).

Pentose phosphate pathway (Pentose phosphate cycle) (module M00004, complete in this genome)
(1) beta-D-Glucose 6-phosphate <=> D-Glucono-1,5-lactone 6-phosphate. beta-D-Glucose 6-phosphate + NADP+ <=> D-Glucono-1,5-lactone 6-phosphate + NADPH + H+ (R02736, EC 1.1.1.363, 1.1.1.49). Catalysed by glucose-6-phosphate 1-dehydrogenase: 115010629, 115010712; hexose-6-phosphate dehydrogenase: h6pd (115008689). Alternatively: beta-D-Glucose 6-phosphate + NAD+ <=> D-Glucono-1,5-lactone 6-phosphate + NADH + H+ (R10907, EC 1.1.1.363). Catalysed by glucose-6-phosphate 1-dehydrogenase: 115010629, 115010712.
(2) D-Glucono-1,5-lactone 6-phosphate <=> 6-Phospho-D-gluconate. D-Glucono-1,5-lactone 6-phosphate + H2O <=> 6-Phospho-D-gluconate (R02035, EC 3.1.1.31). Catalysed by 6-phosphogluconolactonase: pgls (115011701); hexose-6-phosphate dehydrogenase: h6pd.
(3) 6-Phospho-D-gluconate <=> D-Ribulose 5-phosphate. 6-Phospho-D-gluconate + NADP+ <=> D-Ribulose 5-phosphate + CO2 + NADPH + H+ (R01528, EC 1.1.1.44). Catalysed by 6-phosphogluconate dehydrogenase: pgd (115010734). Alternatively: 6-Phospho-D-gluconate + NAD+ <=> D-Ribulose 5-phosphate + CO2 + NADH + H+ (R10221, EC 1.1.1.343). Catalysed by 6-phosphogluconate dehydrogenase: pgd.
(4) D-Ribulose 5-phosphate <=> D-Xylulose 5-phosphate (R01529, EC 5.1.3.1). Catalysed by ribulose-phosphate 3-epimerase: rpe (115026303).
(5) From the product of step 3: D-Ribulose 5-phosphate <=> D-Ribose 5-phosphate. D-Ribose 5-phosphate <=> D-Ribulose 5-phosphate (R01056, EC 5.3.1.6). Catalysed by ribose 5-phosphate isomerase A: rpia (115027839).
(6) D-Ribose 5-phosphate + D-Xylulose 5-phosphate <=> Sedoheptulose 7-phosphate + D-Glyceraldehyde 3-phosphate. Sedoheptulose 7-phosphate + D-Glyceraldehyde 3-phosphate <=> D-Ribose 5-phosphate + D-Xylulose 5-phosphate (R01641, EC 2.2.1.1). Catalysed by transketolase: tkta (115007958), tktb (115011275).
(7) Sedoheptulose 7-phosphate + D-Glyceraldehyde 3-phosphate <=> D-Erythrose 4-phosphate + D-Fructose 6-phosphate (R08575, EC 2.2.1.2). Catalysed by transaldolase: taldo1 (115006416).
(8) D-Erythrose 4-phosphate + D-Xylulose 5-phosphate <=> D-Fructose 6-phosphate + D-Glyceraldehyde 3-phosphate. D-Fructose 6-phosphate + D-Glyceraldehyde 3-phosphate <=> D-Erythrose 4-phosphate + D-Xylulose 5-phosphate (R01067, EC 2.2.1.1). Catalysed by transketolase: tkta, tktb.
(9) D-Fructose 6-phosphate <=> alpha-D-Glucose 6-phosphate. alpha-D-Glucose 6-phosphate <=> D-Fructose 6-phosphate (R13199, EC 5.3.1.9). Catalysed by glucose-6-phosphate isomerase: gpib (115004850).
(10) alpha-D-Glucose 6-phosphate <=> beta-D-Glucose 6-phosphate (R02739, EC 5.3.1.9). Catalysed by glucose-6-phosphate isomerase: gpib.

Glycolysis (Embden-Meyerhof pathway), glucose => pyruvate (module M00001, complete in this genome)
(1) alpha-D-Glucose <=> alpha-D-Glucose 6-phosphate. ATP + alpha-D-Glucose <=> ADP + alpha-D-Glucose 6-phosphate (R01786, EC 2.7.1.1, 2.7.1.2). Catalysed by hexokinase: 115006227, hk2 (115014041), 115026145, 115026152; glucokinase: gck (115013132). Alternatively: alpha-D-Glucose + ADP <=> alpha-D-Glucose 6-phosphate + AMP (R09085, EC 2.7.1.147). Catalysed by ADP-dependent glucokinase: adpgk2 (115006325), adpgk (115010256).
(2) alpha-D-Glucose 6-phosphate <=> D-Fructose 6-phosphate. Reaction R13199 (gpib), as in step 9 of module M00004.
(3) D-Fructose 6-phosphate <=> D-Fructose 1,6-bisphosphate. ATP + D-Fructose 6-phosphate <=> ADP + D-Fructose 1,6-bisphosphate (R00756, EC 2.7.1.11). Catalysed by 6-phosphofructokinase 1: pfkmb (115008640), pfkma (115010453), 115022224, pfkpa (115025271), pfkla (115026239).
(4) D-Fructose 1,6-bisphosphate <=> Glycerone phosphate + D-Glyceraldehyde 3-phosphate (R01068, EC 4.1.2.13). Catalysed by fructose-bisphosphate aldolase, class I: aldob (115014960), aldoca (115017628), aldocb (115018859), aldoab (115024791).
(5) Glycerone phosphate <=> D-Glyceraldehyde 3-phosphate. D-Glyceraldehyde 3-phosphate <=> Glycerone phosphate (R01015, EC 5.3.1.1). Catalysed by triosephosphate isomerase (TIM): tpi1a (115015645).
(6) D-Glyceraldehyde 3-phosphate <=> 3-Phospho-D-glyceroyl phosphate. D-Glyceraldehyde 3-phosphate + Orthophosphate + NAD+ <=> 3-Phospho-D-glyceroyl phosphate + NADH + H+ (R01061, EC 1.2.1.12). Catalysed by glyceraldehyde 3-phosphate dehydrogenase (phosphorylating): 115015592, gapdh (115021012).
(7) 3-Phospho-D-glyceroyl phosphate <=> 3-Phospho-D-glycerate. ATP + 3-Phospho-D-glycerate <=> ADP + 3-Phospho-D-glyceroyl phosphate (R01512, EC 2.7.2.3). Catalysed by phosphoglycerate kinase: pgk1 (115018634).
(8) 3-Phospho-D-glycerate <=> 2-Phospho-D-glycerate. 2-Phospho-D-glycerate <=> 3-Phospho-D-glycerate (R01518, EC 5.4.2.11). Catalysed by 2,3-bisphosphoglycerate-dependent phosphoglycerate mutase: pgam1b (115015283), pgam2 (115016908), pgam1 (115020471); bisphosphoglycerate/phosphoglycerate mutase: bpgm (115010217).
(9) 2-Phospho-D-glycerate <=> Phosphoenolpyruvate. 2-Phospho-D-glycerate <=> Phosphoenolpyruvate + H2O (R00658, EC 4.2.1.11). Catalysed by enolase 1/2/3: 115004495, eno1b (115007839), eno1a (115010844), eno2 (115015834), 115020747; enolase 4: eno4 (115020516).
(10) Phosphoenolpyruvate <=> Pyruvate. ATP + Pyruvate <=> ADP + Phosphoenolpyruvate (R00200, EC 2.7.1.40). Catalysed by pyruvate kinase: pkmb (115010165), pklr (115021020), pkma (115025313).

De novo purine biosynthesis, PRPP + glutamine => IMP (module M00048, complete in this genome)
(1) 5-Phospho-alpha-D-ribose 1-diphosphate + L-Glutamine <=> 5-Phosphoribosylamine. 5-Phosphoribosylamine + Diphosphate + L-Glutamate <=> L-Glutamine + 5-Phospho-alpha-D-ribose 1-diphosphate + H2O (R01072, EC 2.4.2.14). Catalysed by amidophosphoribosyltransferase: ppat (115007229).
(2) 5-Phosphoribosylamine <=> 5'-Phosphoribosylglycinamide. ATP + 5-Phosphoribosylamine + Glycine <=> ADP + Orthophosphate + 5'-Phosphoribosylglycinamide (R04144, EC 6.3.4.13). Catalysed by phosphoribosylamine--glycine ligase / phosphoribosylglycinamide formyltransferase / phosphoribosylformylglycinamidine cyclo-ligase: gart (115018514).
(3) 5'-Phosphoribosylglycinamide <=> 5'-Phosphoribosyl-N-formylglycinamide. 10-Formyltetrahydrofolate + 5'-Phosphoribosylglycinamide <=> Tetrahydrofolate + 5'-Phosphoribosyl-N-formylglycinamide (R04325, EC 2.1.2.2). Catalysed by phosphoribosylamine--glycine ligase / phosphoribosylglycinamide formyltransferase / phosphoribosylformylglycinamidine cyclo-ligase: gart.
(4) 5'-Phosphoribosyl-N-formylglycinamide <=> 2-(Formamido)-N1-(5'-phosphoribosyl)acetamidine. ATP + 5'-Phosphoribosyl-N-formylglycinamide + L-Glutamine + H2O <=> ADP + Orthophosphate + 2-(Formamido)-N1-(5'-phosphoribosyl)acetamidine + L-Glutamate (R04463, EC 6.3.5.3). Catalysed by phosphoribosylformylglycinamidine synthase: pfas (115006877).
(5) 2-(Formamido)-N1-(5'-phosphoribosyl)acetamidine <=> Aminoimidazole ribotide. ATP + 2-(Formamido)-N1-(5'-phosphoribosyl)acetamidine <=> ADP + Orthophosphate + Aminoimidazole ribotide (R04208, EC 6.3.3.1). Catalysed by phosphoribosylamine--glycine ligase / phosphoribosylglycinamide formyltransferase / phosphoribosylformylglycinamidine cyclo-ligase: gart.
